Glycerophospholipid metabolism in an organism or community that the file does not name
Subsystem of E. coli iJR904 (bioasp/meneco-pp), a genome-scale metabolic model of an organism or community that the file does not name. It holds 172 reactions.
The model file names no subsystems; reactions are grouped by the subsystem or pathway that their identifiers have in BiGG, VMH, KEGG or MetaCyc, so a group may be only a fragment of its pathway.

1. Acyl-(acyl carrier protein):phosphate acyltransferase (C12:0) (ACPPAT120)
   Dodecanoyl-ACP (n-C12:0ACP) + H+ + Phosphate → ACP + Dodecanoly-phosphate (n-C12:0)  (cytosol)

2. Acyl-(acyl carrier protein):phosphate acyltransferase (C16:1) (ACPPAT161)
   H+ + Cis-hexadec-9-enoyl-[acyl-carrier protein] (n-C16:1) + Phosphate → ACP + Hexadecanoyl-phosphate (n-C16:1)  (cytosol)

3. Acyl-phosphate:glycerol-3-phosphate acyltransferase (C16:1) (APG3PAT161)
   Glycerol 3-phosphate + Hexadecanoyl-phosphate (n-C16:1) → H+ + 1-hexadec-9-enoyl-sn-glycerol 3-phosphate + Phosphate  (cytosol)

4. Acylphosphatase (C16:1) (APH161)
   H2O + Hexadecanoyl-phosphate (n-C16:1) → 2 H+ + Hexadecenoate (n-C16:1) + Phosphate  (cytosol)

5. 2-acyl-glycerophospho-ethanolamine acyltransferase (n-C16:1) (2AGPEAT161)
   2-Acyl-sn-glycero-3-phosphoethanolamine (n-C16:1) + ATP C10H12N5O13P3 + Hexadecenoate (n-C16:1) → Phosphatidylethanolamine (dihexadec-9enoyl, n-C16:1) + Diphosphate + AMP C10H12N5O7P  (cytosol)

6. Acyl-(acyl carrier protein):phosphate acyltransferase (C18:0) (ACPPAT180)
   H+ + Octadecanoyl-ACP (n-C18:0ACP) + Phosphate → ACP + Octadecanoyl-phosphate (n-C18:0)  (cytosol)

7. 1-tetradecanoyl-sn-glycerol 3-phosphate O-acyltransferase (n-C12:0) (AGPAT120), EC 2.3.1.51
   1-dodecanoyl-sn-glycerol 3-phosphate + Dodecanoyl-ACP (n-C12:0ACP) → ACP + 1,2-didodecanoyl-sn-glycerol 3-phosphate  (cytosol)

8. CDP-diacylglycerol synthetase (n-C12:0) (DASYN120), EC 2.7.7.41
   CTP C9H12N3O14P3 + H+ + 1,2-didodecanoyl-sn-glycerol 3-phosphate → CDP-1,2-didodecanoylglycerol + Diphosphate  (cytosol)

9. Phosphatidylglycerol synthase (n-C12:0) (PGSA120), EC 2.7.8.5
   CDP-1,2-didodecanoylglycerol + Glycerol 3-phosphate → H+ + CMP C9H12N3O8P + Phosphatidylglycerophosphate (didodecanoyl, n-C12:0)  (cytosol)

10. Phosphatidylglycerol phosphate phosphatase (n-C14:0) (PGPP120), EC 3.1.3.27
   H2O + Phosphatidylglycerophosphate (didodecanoyl, n-C12:0) → Phosphatidylglycerol (didodecanoyl, n-C12:0) + Phosphate  (cytosol)

11. Lysophospholipase L2 (acyltransferase, 2-acyl-glycerophosphoglycerol, n-C12:0) (LPLIPAL2ATG120)
   2-Acyl-sn-glycero-3-phosphoglycerol (n-C12:0) + Phosphatidylglycerol (didodecanoyl, n-C12:0) → Glycerophosphoglycerol + Acyl phosphatidylglycerol (n-C12:0)  (cytosol)

12. Phosphatidate phosphatase (n-C12:0) (PAPA120)
   H2O + 1,2-didodecanoyl-sn-glycerol 3-phosphate → 1,2-Diacyl-sn-glycerol (didodecanoyl, n-C12:0) + Phosphate  (cytosol)

13. Diacylglycerol kinase (n-C12:0) (DAGK120)
   1,2-Diacyl-sn-glycerol (didodecanoyl, n-C12:0) + ATP C10H12N5O13P3 → ADP C10H12N5O10P2 + H+ + 1,2-didodecanoyl-sn-glycerol 3-phosphate  (cytosol)

14. 1-hexadecanoyl-sn-glycerol 3-phosphate O-acyltransferase (n-C16:0) (AGPAT160), EC 2.3.1.51
   1-hexadecanoyl-sn-glycerol 3-phosphate + Palmitoyl-ACP (n-C16:0ACP) → ACP + 1,2-dihexadecanoyl-sn-glycerol 3-phosphate  (cytosol)

15. CDP-diacylglycerol synthetase (n-C16:0) (DASYN160), EC 2.7.7.41
   CTP C9H12N3O14P3 + H+ + 1,2-dihexadecanoyl-sn-glycerol 3-phosphate → CDP-1,2-dihexadecanoylglycerol + Diphosphate  (cytosol)

16. CDP-Diacylglycerol pyrophostatase (n-C16:0) (CDAPPA160), EC 3.6.1.26
   CDP-1,2-dihexadecanoylglycerol + H2O → 2 H+ + CMP C9H12N3O8P + 1,2-dihexadecanoyl-sn-glycerol 3-phosphate  (cytosol)

17. Phosphatidate phosphatase (n-C16:0) (PAPA160), EC 3.1.3.4
   H2O + 1,2-dihexadecanoyl-sn-glycerol 3-phosphate → Phosphate + 1,2-Diacyl-sn-glycerol (dihexadecanoyl, n-C16:0)  (cytosol)

18. Diacylglycerol kinase (n-C16:0) (DAGK160), EC 2.7.1.107
   1,2-Diacyl-sn-glycerol (dihexadecanoyl, n-C16:0) + ATP C10H12N5O13P3 → ADP C10H12N5O10P2 + H+ + 1,2-dihexadecanoyl-sn-glycerol 3-phosphate  (cytosol)

19. Phosphatidylserine syntase (n-C16:0) (PSSA160), EC 2.7.8.8
   CDP-1,2-dihexadecanoylglycerol + ser-L → Phosphatidylserine (dihexadecanoyl, n-C16:0) + H+ + CMP C9H12N3O8P  (cytosol)

20. Phosphatidylserine decarboxylase (n-C16:0) (PSD160), EC 4.1.1.65
   H+ + Phosphatidylserine (dihexadecanoyl, n-C16:0) → CO2 + Phosphatidylethanolamine (dihexadecanoyl, n-C16:0)  (cytosol)

21. 1-octadec-7-enoyl-sn-glycerol 3-phosphate O-acyltransferase (n-C18:1) (AGPAT181), EC 2.3.1.51
   1-octadec-11-enoyl-sn-glycerol 3-phosphate + Cis-octadec-11-enoyl-[acyl-carrier protein] (n-C18:1) → 1,2-dioctadec-11-enoyl-sn-glycerol 3-phosphate + ACP  (cytosol)

22. CDP-diacylglycerol synthetase (n-C18:1) (DASYN181), EC 2.7.7.41
   CTP C9H12N3O14P3 + H+ + 1,2-dioctadec-11-enoyl-sn-glycerol 3-phosphate → CDP-1,2-dioctadec-11-enoylglycerol + Diphosphate  (cytosol)

23. CDP-Diacylglycerol pyrophostatase (n-C18:1) (CDAPPA181), EC 3.6.1.26
   CDP-1,2-dioctadec-11-enoylglycerol + H2O → 1,2-dioctadec-11-enoyl-sn-glycerol 3-phosphate + 2 H+ + CMP C9H12N3O8P  (cytosol)

24. Phosphatidate phosphatase (n-C18:1) (PAPA181)
   H2O + 1,2-dioctadec-11-enoyl-sn-glycerol 3-phosphate → 1,2-Diacyl-sn-glycerol (dioctadec-11-enoyl, n-C18:1) + Phosphate  (cytosol)

25. Phosphatidylglycerol synthase (n-C18:1) (PGSA181), EC 2.7.8.5
   CDP-1,2-dioctadec-11-enoylglycerol + Glycerol 3-phosphate → H+ + CMP C9H12N3O8P + Phosphatidylglycerophosphate (dioctadec-11-enoyl, n-C18:1)  (cytosol)

26. Phosphatidylglycerol phosphate phosphatase (n-C18:1) (PGPP181), EC 3.1.3.27
   H2O + Phosphatidylglycerophosphate (dioctadec-11-enoyl, n-C18:1) → Phosphate + Phosphatidylglycerol (dioctadec-11-enoyl, n-C18:1)  (cytosol)

27. Cyclopropane fatty acid synthase (Phosphatidylglycerol, n-C18:0) (CFAS180G), EC 2.1.1.79
   2 S-Adenosyl-L-methionine + Phosphatidylglycerol (dioctadec-11-enoyl, n-C18:1) → 2 H+ + Cyclopropane phosphatidylglycerol (dioctadec-11,12-cyclo-anoyl, n-C18:0 cyclo) + 2 S-Adenosyl-L-homocysteine  (cytosol)

28. Lysophospholipase L2 (acyltransferase, 2-acyl-glycerophosphoethanolamine, n-C18:1) (LPLIPAL2ATE181)
   2-Acyl-sn-glycero-3-phosphoethanolamine (n-C18:1) + Phosphatidylglycerol (dioctadec-11-enoyl, n-C18:1) → Sn-Glycero-3-phosphoethanolamine + Acyl phosphatidylglycerol (n-C18:1)  (cytosol)

29. Glycerophosphodiester phosphodiesterase (Glycerophosphoethanolamine) (GPDDA2), EC 3.1.4.2, 3.1.4.46
   Sn-Glycero-3-phosphoethanolamine + H2O → H+ + Glycerol 3-phosphate + Ethanolamine  (cytosol)

30. Acyl-phosphate:glycerol-3-phosphate acyltransferase (C14:0) (APG3PAT140)
   Glycerol 3-phosphate + Tetradecanoyl-phosphate (n-C14:0) → 1-tetradecanoyl-sn-glycerol 3-phosphate + H+ + Phosphate  (cytosol)

31. 1-tetradecanoyl-sn-glycerol 3-phosphate O-acyltransferase (n-C14:0) (AGPAT140), EC 2.3.1.51
   1-tetradecanoyl-sn-glycerol 3-phosphate + Myristoyl-ACP (n-C14:0ACP) → 1,2-ditetradecanoyl-sn-glycerol 3-phosphate + ACP  (cytosol)

32. CDP-diacylglycerol synthetase (n-C14:0) (DASYN140), EC 2.7.7.41
   CTP C9H12N3O14P3 + H+ + 1,2-ditetradecanoyl-sn-glycerol 3-phosphate → CDP-1,2-ditetradecanoylglycerol + Diphosphate  (cytosol)

33. CDP-Diacylglycerol pyrophostatase (n-C14:0) (CDAPPA140), EC 3.6.1.26
   CDP-1,2-ditetradecanoylglycerol + H2O → 1,2-ditetradecanoyl-sn-glycerol 3-phosphate + 2 H+ + CMP C9H12N3O8P  (cytosol)

34. Phosphatidate phosphatase (n-C14:0) (PAPA140)
   H2O + 1,2-ditetradecanoyl-sn-glycerol 3-phosphate → 1,2-Diacyl-sn-glycerol (ditetradecanoyl, n-C14:0) + Phosphate  (cytosol)

35. Diacylglycerol kinase (n-C14:0) (DAGK140)
   1,2-Diacyl-sn-glycerol (ditetradecanoyl, n-C14:0) + ATP C10H12N5O13P3 → 1,2-ditetradecanoyl-sn-glycerol 3-phosphate + ADP C10H12N5O10P2 + H+  (cytosol)

36. Phosphatidylglycerol synthase (n-C14:0) (PGSA140)
   CDP-1,2-ditetradecanoylglycerol + Glycerol 3-phosphate → H+ + Phosphatidylglycerophosphate (ditetradecanoyl, n-C14:0) + CMP C9H12N3O8P  (cytosol)

37. Phosphatidylglycerol phosphate phosphatase (n-C14:0) (PGPP140)
   H2O + Phosphatidylglycerophosphate (ditetradecanoyl, n-C14:0) → Phosphate + Phosphatidylglycerol (ditetradecanoyl, n-C14:0)  (cytosol)

38. Lysophospholipase L2 (acyltransferase, 2-acyl-glycerophosphoethanolamine, n-C14:0) (LPLIPAL2ATE140)
   2-Acyl-sn-glycero-3-phosphoethanolamine (n-C14:0) + Phosphatidylglycerol (ditetradecanoyl, n-C14:0) → Sn-Glycero-3-phosphoethanolamine + Acyl phosphatidylglycerol (n-C14:0)  (cytosol)

39. Lysophospholipase L2 (acyltransferase, 2-acyl-glycerophosphoglycerol, n-C14:0) (LPLIPAL2ATG140)
   2-Acyl-sn-glycero-3-phosphoglycerol (n-C14:0) + Phosphatidylglycerol (ditetradecanoyl, n-C14:0) → Glycerophosphoglycerol + Acyl phosphatidylglycerol (n-C14:0)  (cytosol)

40. Phosphatidylserine syntase (n-C14:0) (PSSA140)
   CDP-1,2-ditetradecanoylglycerol + ser-L → H+ + Phosphatidylserine (ditetradecanoyl, n-C14:0) + CMP C9H12N3O8P  (cytosol)

41. Phosphatidylserine decarboxylase (n-C14:0) (PSD140)
   H+ + Phosphatidylserine (ditetradecanoyl, n-C14:0) → CO2 + Phosphatidylethanolamine (ditetradecanoyl, n-C14:0)  (cytosol)

42. Acyl-phosphate:glycerol-3-phosphate acyltransferase (C14:1) (APG3PAT141)
   Glycerol 3-phosphate + Tetradecanoyl-phosphate (n-C14:1) → H+ + Phosphate + 1-tetradec-7-enoyl-sn-glycerol 3-phosphate  (cytosol)

43. Glycerol-3-phosphate acyltransferase (C14:0) (G3PAT140), EC 2.3.1.15
   Glycerol 3-phosphate + Myristoyl-ACP (n-C14:0ACP) → 1-tetradecanoyl-sn-glycerol 3-phosphate + ACP  (cytosol)

44. Glycerol-3-phosphate acyltransferase (C16:1) (G3PAT161), EC 2.3.1.15
   Glycerol 3-phosphate + Cis-hexadec-9-enoyl-[acyl-carrier protein] (n-C16:1) → 1-hexadec-9-enoyl-sn-glycerol 3-phosphate + ACP  (cytosol)

45. Glycerol-3-phosphate acyltransferase (C18:0) (G3PAT180), EC 2.3.1.15
   Glycerol 3-phosphate + Octadecanoyl-ACP (n-C18:0ACP) → 1-octadecanoyl-sn-glycerol 3-phosphate + ACP  (cytosol)

46. Phosphatidylglycerol synthase (n-C14:1) (PGSA141)
   CDP-1,2-ditetradec-7-enoylglycerol + Glycerol 3-phosphate → Phosphatidylglycerophosphate (ditetradec-7-enoyl, n-C14:1) + H+ + CMP C9H12N3O8P  (cytosol)

47. Phosphatidylglycerol synthase (n-C16:1) (PGSA161), EC 2.7.8.5
   CDP-1,2-dihexadec-9-enoylglycerol + Glycerol 3-phosphate → H+ + Phosphatidylglycerophosphate (dihexadec-9-enoyl, n-C16:1) + CMP C9H12N3O8P  (cytosol)

48. Phosphatidylglycerol phosphate phosphatase (n-C16:1) (PGPP161), EC 3.1.3.27
   H2O + Phosphatidylglycerophosphate (dihexadec-9-enoyl, n-C16:1) → Phosphate + Phosphatidylglycerol (dihexadec-9-enoyl, n-C16:1)  (cytosol)

49. Lysophospholipase L2 (acyltransferase, 2-acyl-glycerophosphoethanolamine, n-C16:1) (LPLIPAL2ATE161)
   2-Acyl-sn-glycero-3-phosphoethanolamine (n-C16:1) + Phosphatidylglycerol (dihexadec-9-enoyl, n-C16:1) → Sn-Glycero-3-phosphoethanolamine + Acyl phosphatidylglycerol (n-C16:1)  (cytosol)

50. Lysophospholipase L2 (acyltransferase, 2-acyl-glycerophosphoglycerol, n-C16:1) (LPLIPAL2ATG161)
   2-Acyl-sn-glycero-3-phosphoglycerol (n-C16:1) + Phosphatidylglycerol (dihexadec-9-enoyl, n-C16:1) → Acyl phosphatidylglycerol (n-C16:1) + Glycerophosphoglycerol  (cytosol)

51. Phosphatidylglycerol synthase (n-C18:0) (PGSA180), EC 2.7.8.5
   CDP-1,2-dioctadecanoylglycerol + Glycerol 3-phosphate → Phosphatidylglycerophosphate (dioctadecanoyl, n-C18:0) + H+ + CMP C9H12N3O8P  (cytosol)

52. Phosphatidylglycerol phosphate phosphatase (n-C18:0) (PGPP180), EC 3.1.3.27
   H2O + Phosphatidylglycerophosphate (dioctadecanoyl, n-C18:0) → Phosphatidylglycerol (dioctadecanoyl, n-C18:0) + Phosphate  (cytosol)

53. Lysophospholipase L2 (acyltransferase, 2-acyl-glycerophosphoethanolamine, n-C18:0) (LPLIPAL2ATE180)
   2-Acyl-sn-glycero-3-phosphoethanolamine (n-C18:0) + Phosphatidylglycerol (dioctadecanoyl, n-C18:0) → Sn-Glycero-3-phosphoethanolamine + Acyl phosphatidylglycerol (n-C18:0)  (cytosol)

54. Lysophospholipase L2 (acyltransferase, 2-acyl-glycerophosphoglycerol, n-C18:0) (LPLIPAL2ATG180)
   2-Acyl-sn-glycero-3-phosphoglycerol (n-C18:0) + Phosphatidylglycerol (dioctadecanoyl, n-C18:0) → Glycerophosphoglycerol + Acyl phosphatidylglycerol (n-C18:0)  (cytosol)

55. Lysophospholipase L2 (acyltransferase, 2-acyl-glycerophosphoglycerol, n-C18:1) (LPLIPAL2ATG181)
   2-Acyl-sn-glycero-3-phosphoglycerol (n-C18:1) + Phosphatidylglycerol (dioctadec-11-enoyl, n-C18:1) → Glycerophosphoglycerol + Acyl phosphatidylglycerol (n-C18:1)  (cytosol)

56. Phosphatidylserine syntase (n-C18:1) (PSSA181), EC 2.7.8.8
   CDP-1,2-dioctadec-11-enoylglycerol + ser-L → H+ + Phosphatidylserine (dioctadec-11-enoyl, n-C18:1) + CMP C9H12N3O8P  (cytosol)

57. Phosphatidylserine decarboxylase (n-C18:1) (PSD181), EC 4.1.1.65
   H+ + Phosphatidylserine (dioctadec-11-enoyl, n-C18:1) → CO2 + Phosphatidylethanolamine (dioctadec-11-enoyl, n-C18:1)  (cytosol)

58. Apolipoprotein N-acyltransferase (phosphatidylethanolamine, periplasm) (ALPATE160pp)
   Applipoprotein + Phosphatidylethanolamine (dihexadecanoyl, n-C16:0) → 2-Acyl-sn-glycero-3-phosphoethanolamine (n-C16:0) + Lipoprotein  (periplasm)

59. Acylphosphatase (C14:1) (APH141)
   H2O + Tetradecanoyl-phosphate (n-C14:1) → 2 H+ + Tetradecenoate (n-C14:1) + Phosphate  (cytosol)

60. 2-acyl-glycerophospho-ethanolamine acyltransferase (n-C14:1) (2AGPEAT141)
   2-Acyl-sn-glycero-3-phosphoethanolamine (n-C14:1) + ATP C10H12N5O13P3 + Tetradecenoate (n-C14:1) → Diphosphate + AMP C10H12N5O7P + Phosphatidylethanolamine (ditetradec-7-enoyl, n-C14:1)  (cytosol)

61. 2-acyl-glycerophospho-glycerol acyltransferase (n-C14:1) (2AGPGAT141)
   2-Acyl-sn-glycero-3-phosphoglycerol (n-C14:1) + ATP C10H12N5O13P3 + Tetradecenoate (n-C14:1) → Diphosphate + AMP C10H12N5O7P + Phosphatidylglycerol (ditetradec-7-enoyl, n-C14:1)  (cytosol)

62. Lysophospholipase L2 (acyltransferase, 2-acyl-glycerophosphoethanolamine, n-C14:1) (LPLIPAL2ATE141)
   2-Acyl-sn-glycero-3-phosphoethanolamine (n-C14:1) + Phosphatidylglycerol (ditetradec-7-enoyl, n-C14:1) → Sn-Glycero-3-phosphoethanolamine + Acyl phosphatidylglycerol (n-C14:1)  (cytosol)

63. Acylphosphatase (C16:0) (APH160)
   H2O + Hexadecanoyl-phosphate (n-C16:0) → 2 H+ + Hexadecanoate (n-C16:0) + Phosphate  (cytosol)

64. 2-acyl-glycerophospho-ethanolamine acyltransferase (n-C16:0) (2AGPEAT160), EC 2.3.1.40
   2-Acyl-sn-glycero-3-phosphoethanolamine (n-C16:0) + ATP C10H12N5O13P3 + Hexadecanoate (n-C16:0) → Phosphatidylethanolamine (dihexadecanoyl, n-C16:0) + Diphosphate + AMP C10H12N5O7P  (cytosol)

65. 2-acyl-glycerophospho-glycerol acyltransferase (n-C16:0) (2AGPGAT160)
   2-Acyl-sn-glycero-3-phosphoglycerol (n-C16:0) + ATP C10H12N5O13P3 + Hexadecanoate (n-C16:0) → Phosphatidylglycerol (dihexadecanoyl, n-C16:0) + Diphosphate + AMP C10H12N5O7P  (cytosol)

66. Lysophospholipase L2 (acyltransferase, 2-acyl-glycerophosphoethanolamine, n-C16:0) (LPLIPAL2ATE160)
   2-Acyl-sn-glycero-3-phosphoethanolamine (n-C16:0) + Phosphatidylglycerol (dihexadecanoyl, n-C16:0) → Sn-Glycero-3-phosphoethanolamine + Acyl phosphatidylglycerol (n-C16:0)  (cytosol)

67. Acylphosphatase (C18:1) (APH181)
   H2O + Octadecanoyl-phosphate (n-C18:1) → 2 H+ + Octadecenoate (n-C18:1) + Phosphate  (cytosol)

68. 2-acyl-glycerophospho-glycerol acyltransferase (n-C18:1) (2AGPGAT181)
   2-Acyl-sn-glycero-3-phosphoglycerol (n-C18:1) + ATP C10H12N5O13P3 + Octadecenoate (n-C18:1) → Diphosphate + Phosphatidylglycerol (dioctadec-11-enoyl, n-C18:1) + AMP C10H12N5O7P  (cytosol)

69. Cardiolipin synthase (periplasmic, n-C18:1) (CLPNS181pp)
   2 Phosphatidylglycerol (dioctadec-11-enoyl, n-C18:1) ⇌ Glycerol + Cardiolipin (tetraoctadec-11-enoyl, n-C18:1)  (periplasm)

70. Cardiolipin synthase (periplasmic, n-C14:1) (CLPNS141pp)
   2 Phosphatidylglycerol (ditetradec-7-enoyl, n-C14:1) ⇌ Cardiolipin (tetratetradec-7-enoyl, n-C14:1) + Glycerol  (periplasm)

71. Cardiolipin hydrolase (periplasm, n-C14:1) (CLPNH141pp)
   Cardiolipin (tetratetradec-7-enoyl, n-C14:1) + H2O → Phosphatidylglycerol (ditetradec-7-enoyl, n-C14:1) + 1,2-ditetradec-7-enoyl-sn-glycerol 3-phosphate + H+  (periplasm)

72. Phosphatidate phosphatase (periplasmic, n-C14:1) (PAPA141pp)
   H2O + 1,2-ditetradec-7-enoyl-sn-glycerol 3-phosphate → Phosphate + 1,2-Diacyl-sn-glycerol (ditetradec-7-enoyl, n-C14:1)  (periplasm)

73. Phospholipase A1 (phosphatidate, n-C14:1) (periplasm) (PLIPA1A141pp), EC 3.1.1.32
   H2O + 1,2-ditetradec-7-enoyl-sn-glycerol 3-phosphate → 2-tetradec-7-enoyl-sn-glycerol 3-phosphate + Tetradecenoate (n-C14:1)  (periplasm)

74. Phospholipase A2 (phosphatidate, n-C14:1) (periplasm) (PLIPA2A141pp), EC 3.1.1.4
   H2O + 1,2-ditetradec-7-enoyl-sn-glycerol 3-phosphate → Tetradecenoate (n-C14:1) + 1-tetradec-7-enoyl-sn-glycerol 3-phosphate + H+  (periplasm)

75. Lysophospholipase L1 (2-acylglycerophosphotidate, n-C14:1) (periplasm) (LPLIPAL1A141pp), EC 3.1.1.5
   1-tetradec-7-enoyl-sn-glycerol 3-phosphate + H2O → Glycerol 3-phosphate + Tetradecenoate (n-C14:1) + H+  (periplasm)

76. Phospholipase A1 (phosphatidylglycerol, n-C14:1) (periplasm) (PLIPA1G141pp)
   H2O + Phosphatidylglycerol (ditetradec-7-enoyl, n-C14:1) → 2-Acyl-sn-glycero-3-phosphoglycerol (n-C14:1) + Tetradecenoate (n-C14:1) + H+  (periplasm)

77. Phospholipase A2 (phosphatidylglycerol, n-C14:1) (periplasm) (PLIPA2G141pp)
   H2O + Phosphatidylglycerol (ditetradec-7-enoyl, n-C14:1) → 1-Acyl-sn-glycero-3-phosphoglycerol (n-C14:1) + Tetradecenoate (n-C14:1) + H+  (periplasm)

78. Lysophospholipase L1 (2-acylglycerophosphoglycerol, n-C14:1) (periplasm) (LPLIPAL1G141pp)
   1-Acyl-sn-glycero-3-phosphoglycerol (n-C14:1) + H2O → Tetradecenoate (n-C14:1) + H+ + Glycerophosphoglycerol  (periplasm)

79. Glycerophosphodiester phosphodiesterase (Glycerophosphoglycerol) (GPDDA4pp), EC 3.1.4.46
   Glycerophosphoglycerol + H2O → Glycerol 3-phosphate + Glycerol + H+  (periplasm)

80. Cardiolipin synthase (periplasmic, n-C16:0) (CLPNS160pp)
   2 Phosphatidylglycerol (dihexadecanoyl, n-C16:0) ⇌ Cardiolipin (tetrahexadecanoyl, n-C16:0) + Glycerol  (periplasm)

81. Cardiolipin hydrolase (periplasm, n-C16:0) (CLPNH160pp)
   Cardiolipin (tetrahexadecanoyl, n-C16:0) + H2O → Phosphatidylglycerol (dihexadecanoyl, n-C16:0) + 1,2-dihexadecanoyl-sn-glycerol 3-phosphate + H+  (periplasm)

82. Phosphatidate phosphatase (periplasmic, n-C16:0) (PAPA160pp), EC 3.1.3.4
   H2O + 1,2-dihexadecanoyl-sn-glycerol 3-phosphate → Phosphate + 1,2-Diacyl-sn-glycerol (dihexadecanoyl, n-C16:0)  (periplasm)

83. Phospholipase A1 (phosphatidate, n-C16:0) (periplasm) (PLIPA1A160pp), EC 3.1.1.32
   H2O + 1,2-dihexadecanoyl-sn-glycerol 3-phosphate → 2-hexadecanoyl-sn-glycerol 3-phosphate + Hexadecanoate (n-C16:0)  (periplasm)

84. Phospholipase A2 (phosphatidate, n-C16:0) (periplasm) (PLIPA2A160pp), EC 3.1.1.4
   H2O + 1,2-dihexadecanoyl-sn-glycerol 3-phosphate → 1-hexadecanoyl-sn-glycerol 3-phosphate + Hexadecanoate (n-C16:0) + H+  (periplasm)

85. Lysophospholipase L1 (2-acylglycerophosphotidate, n-C16:0) (periplasm) (LPLIPAL1A160pp), EC 3.1.1.5
   1-hexadecanoyl-sn-glycerol 3-phosphate + H2O → Hexadecanoate (n-C16:0) + Glycerol 3-phosphate + H+  (periplasm)

86. Apolipoprotein N-acyltransferase (phosphatidylglycerol, periplasm) (ALPATG160pp)
   Applipoprotein + Phosphatidylglycerol (dihexadecanoyl, n-C16:0) → Lipoprotein + 2-Acyl-sn-glycero-3-phosphoglycerol (n-C16:0)  (periplasm)

87. Phospholipase A1 (phosphatidylglycerol, n-C16:0) (periplasm) (PLIPA1G160pp)
   H2O + Phosphatidylglycerol (dihexadecanoyl, n-C16:0) → Hexadecanoate (n-C16:0) + 2-Acyl-sn-glycero-3-phosphoglycerol (n-C16:0) + H+  (periplasm)

88. Phospholipase A2 (phosphatidylglycerol, n-C16:0) (periplasm) (PLIPA2G160pp)
   H2O + Phosphatidylglycerol (dihexadecanoyl, n-C16:0) → Hexadecanoate (n-C16:0) + 1-Acyl-sn-glycero-3-phosphoglycerol (n-C16:0) + H+  (periplasm)

89. Lysophospholipase L1 (2-acylglycerophosphoglycerol, n-C16:0) (periplasm) (LPLIPAL1G160pp)
   1-Acyl-sn-glycero-3-phosphoglycerol (n-C16:0) + H2O → Hexadecanoate (n-C16:0) + H+ + Glycerophosphoglycerol  (periplasm)

90. Cardiolipin synthase (periplasmic, n-C16:1) (CLPNS161pp)
   2 Phosphatidylglycerol (dihexadec-9-enoyl, n-C16:1) ⇌ Cardiolipin (tetrahexadec-9-enoyl, n-C16:1) + Glycerol  (periplasm)

91. Cardiolipin hydrolase (periplasm, n-C16:1) (CLPNH161pp)
   Cardiolipin (tetrahexadec-9-enoyl, n-C16:1) + H2O → Phosphatidylglycerol (dihexadec-9-enoyl, n-C16:1) + 1,2-dihexadec-9-enoyl-sn-glycerol 3-phosphate + H+  (periplasm)

92. Phosphatidate phosphatase (periplasmic, n-C16:1) (PAPA161pp)
   H2O + 1,2-dihexadec-9-enoyl-sn-glycerol 3-phosphate → Phosphate + 1,2-Diacyl-sn-glycerol (dihexadec-9-enoyl, n-C16:1)  (periplasm)

93. Phospholipase A1 (phosphatidate, n-C16:1) (periplasm) (PLIPA1A161pp)
   H2O + 1,2-dihexadec-9-enoyl-sn-glycerol 3-phosphate → Hexadecenoate (n-C16:1) + 2-hexadec-9-enoyl-sn-glycerol 3-phosphate  (periplasm)

94. Phospholipase A2 (phosphatidate, n-C16:1) (periplasm) (PLIPA2A161pp)
   H2O + 1,2-dihexadec-9-enoyl-sn-glycerol 3-phosphate → 1-hexadec-9-enoyl-sn-glycerol 3-phosphate + Hexadecenoate (n-C16:1) + H+  (periplasm)

95. Phospholipase A1 (phosphatidylglycerol, n-C16:1) (periplasm) (PLIPA1G161pp)
   H2O + Phosphatidylglycerol (dihexadec-9-enoyl, n-C16:1) → 2-Acyl-sn-glycero-3-phosphoglycerol (n-C16:1) + Hexadecenoate (n-C16:1) + H+  (periplasm)

96. Cardiolipin synthase (periplasmic, n-C18:0) (CLPNS180pp)
   2 Phosphatidylglycerol (dioctadecanoyl, n-C18:0) ⇌ Glycerol + Cardiolipin (tetraoctadecanoyl, n-C18:0)  (periplasm)

97. Cardiolipin hydrolase (periplasm, n-C18:0) (CLPNH180pp)
   Cardiolipin (tetraoctadecanoyl, n-C18:0) + H2O → Phosphatidylglycerol (dioctadecanoyl, n-C18:0) + 1,2-dioctadecanoyl-sn-glycerol 3-phosphate + H+  (periplasm)

98. Phospholipase A1 (phosphatidate, n-C18:0) (periplasm) (PLIPA1A180pp), EC 3.1.1.32
   H2O + 1,2-dioctadecanoyl-sn-glycerol 3-phosphate → 2-octadecanoyl-sn-glycerol 3-phosphate + Octadecanoate (n-C18:0)  (periplasm)

99. Phospholipase A2 (phosphatidate, n-C18:0) (periplasm) (PLIPA2A180pp), EC 3.1.1.4
   H2O + 1,2-dioctadecanoyl-sn-glycerol 3-phosphate → 1-octadecanoyl-sn-glycerol 3-phosphate + Octadecanoate (n-C18:0) + H+  (periplasm)

100. Lysophospholipase L1 (2-acylglycerophosphotidate, n-C18:0) (periplasm) (LPLIPAL1A180pp), EC 3.1.1.5
   1-octadecanoyl-sn-glycerol 3-phosphate + H2O → Glycerol 3-phosphate + Octadecanoate (n-C18:0) + H+  (periplasm)

101. Phospholipase A1 (phosphatidylglycerol, n-C18:0) (periplasm) (PLIPA1G180pp)
   H2O + Phosphatidylglycerol (dioctadecanoyl, n-C18:0) → 2-Acyl-sn-glycero-3-phosphoglycerol (n-C18:0) + Octadecanoate (n-C18:0) + H+  (periplasm)

102. Diacylglycerol kinase (n-C14:1) (DAGK141)
   1,2-Diacyl-sn-glycerol (ditetradec-7-enoyl, n-C14:1) + ATP C10H12N5O13P3 → ADP C10H12N5O10P2 + H+ + 1,2-ditetradec-7-enoyl-sn-glycerol 3-phosphate  (cytosol)

103. CDP-diacylglycerol synthetase (n-C14:1) (DASYN141), EC 2.7.7.41
   CTP C9H12N3O14P3 + H+ + 1,2-ditetradec-7-enoyl-sn-glycerol 3-phosphate → CDP-1,2-ditetradec-7-enoylglycerol + Diphosphate  (cytosol)

104. Phosphatidylserine syntase (n-C14:1) (PSSA141)
   CDP-1,2-ditetradec-7-enoylglycerol + ser-L → H+ + Phosphatidylserine (ditetradec-7-enoyl, n-C14:1) + CMP C9H12N3O8P  (cytosol)

105. Phosphatidylserine decarboxylase (n-C14:1) (PSD141)
   H+ + Phosphatidylserine (ditetradec-7-enoyl, n-C14:1) → CO2 + Phosphatidylethanolamine (ditetradec-7-enoyl, n-C14:1)  (cytosol)

106. Glycerophosphodiester phosphodiesterase (Glycerophosphocholine) (GPDDA1), EC 3.1.4.2, 3.1.4.46
   Sn-Glycero-3-phosphocholine + H2O → Choline C5H14NO + H+ + Glycerol 3-phosphate  (cytosol)

107. Glycerophosphodiester phosphodiesterase (Glycerophosphoserine) (GPDDA3), EC 3.1.4.46
   Glycerophosphoserine + H2O → H+ + ser-L + Glycerol 3-phosphate  (cytosol)

108. Phosphatidylserine syntase (n-C16:1) (PSSA161), EC 2.7.8.8
   CDP-1,2-dihexadec-9-enoylglycerol + ser-L → H+ + Phosphatidylserine (dihexadec-9-enoyl, n-C16:1) + CMP C9H12N3O8P  (cytosol)

109. Phosphatidylserine decarboxylase (n-C16:1) (PSD161), EC 4.1.1.65
   H+ + Phosphatidylserine (dihexadec-9-enoyl, n-C16:1) → CO2 + Phosphatidylethanolamine (dihexadec-9enoyl, n-C16:1)  (cytosol)

110. Phosphatidylserine syntase (n-C18:0) (PSSA180), EC 2.7.8.8
   CDP-1,2-dioctadecanoylglycerol + ser-L → H+ + Phosphatidylserine (dioctadecanoyl, n-C18:0) + CMP C9H12N3O8P  (cytosol)

111. Phosphatidylserine decarboxylase (n-C18:0) (PSD180), EC 4.1.1.65
   H+ + Phosphatidylserine (dioctadecanoyl, n-C18:0) → CO2 + Phosphatidylethanolamine (dioctadecanoyl, n-C18:0)  (cytosol)

112. Glycerophosphodiester phosphodiesterase (Glycerophosphoserine) (GPDDA3pp), EC 3.1.4.46
   Glycerophosphoserine + H2O → Glycerol 3-phosphate + ser-L + H+  (periplasm)

113. Glycerophosphodiester phosphodiesterase (Glycerophosphoinositol) (GPDDA5), EC 3.1.4.44
   Sn-Glycero-3-phospho-1-inositol + H2O → H+ + Myo-Inositol + Glycerol 3-phosphate  (cytosol)

114. Glycerophosphodiester phosphodiesterase (Glycerophosphoinositol) (GPDDA5pp), EC 3.1.4.44
   Sn-Glycero-3-phospho-1-inositol + H2O → Glycerol 3-phosphate + Myo-Inositol + H+  (periplasm)

115. Lysophospholipase L1 (2-acylglycerophosphotidate, n-C12:0) (periplasm) (LPLIPAL1A120pp), EC 3.1.1.5
   1-dodecanoyl-sn-glycerol 3-phosphate + H2O → Glycerol 3-phosphate + Dodecanoate (n-C12:0) + H+  (periplasm)

116. Lysophospholipase L1 (2-acylglycerophosphoethanolamine, n-C14:0) (periplasm) (LPLIPAL1E140pp)
   1-Acyl-sn-glycero-3-phosphoethanolamine (n-C14:0) + H2O → Tetradecanoate (n-C14:0) + H+ + Sn-Glycero-3-phosphoethanolamine  (periplasm)

117. Glycerophosphodiester phosphodiesterase (Glycerophosphoethanolamine) (GPDDA2pp), EC 3.1.4.2, 3.1.4.46
   Sn-Glycero-3-phosphoethanolamine + H2O → Ethanolamine + Glycerol 3-phosphate + H+  (periplasm)

118. Lysophospholipase L1 (2-acylglycerophosphoethanolamine, n-C14:1) (periplasm) (LPLIPAL1E141pp)
   1-Acyl-sn-glycero-3-phosphoethanolamine (n-C14:1) + H2O → Tetradecenoate (n-C14:1) + H+ + Sn-Glycero-3-phosphoethanolamine  (periplasm)

119. Lysophospholipase L1 (2-acylglycerophosphoethanolamine, n-C18:0) (periplasm) (LPLIPAL1E180pp)
   1-Acyl-sn-glycero-3-phosphoethanolamine (n-C18:0) + H2O → Octadecanoate (n-C18:0) + H+ + Sn-Glycero-3-phosphoethanolamine  (periplasm)

120. Lysophospholipase L1 (2-acylglycerophosphoglycerol, n-C14:0) (periplasm) (LPLIPAL1G140pp)
   1-Acyl-sn-glycero-3-phosphoglycerol (n-C14:0) + H2O → Tetradecanoate (n-C14:0) + H+ + Glycerophosphoglycerol  (periplasm)

121. Lysophospholipase L1 (2-acylglycerophosphoglycerol, n-C16:1) (periplasm) (LPLIPAL1G161pp)
   1-Acyl-sn-glycero-3-phosphoglycerol (n-C16:1) + H2O → Hexadecenoate (n-C16:1) + H+ + Glycerophosphoglycerol  (periplasm)

122. Lysophospholipase L1 (2-acylglycerophosphoglycerol, n-C18:0) (periplasm) (LPLIPAL1G180pp)
   1-Acyl-sn-glycero-3-phosphoglycerol (n-C18:0) + H2O → Octadecanoate (n-C18:0) + H+ + Glycerophosphoglycerol  (periplasm)

123. Lysophospholipase L1 (2-acylglycerophosphoglycerol, n-C18:1) (periplasm) (LPLIPAL1G181pp)
   1-Acyl-sn-glycero-3-phosphoglycerol (n-C18:1) + H2O → Octadecenoate (n-C18:1) + H+ + Glycerophosphoglycerol  (periplasm)

124. Lysophospholipase L2 (2-acylglycerophosphotidate, n-C12:0) (LPLIPAL2A120), EC 3.1.1.5
   2-dodecanoyl-sn-glycerol 3-phosphate + H2O → Dodecanoate (n-C12:0) + 2 H+ + Glycerol 3-phosphate  (cytosol)

125. 2-acyl-glycerophospho-ethanolamine acyltransferase (n-C12:0) (2AGPEAT120)
   2-Acyl-sn-glycero-3-phosphoethanolamine (n-C12:0) + ATP C10H12N5O13P3 + Dodecanoate (n-C12:0) → Diphosphate + AMP C10H12N5O7P + Phosphatidylethanolamine (didodecanoyl, n-C12:0)  (cytosol)

126. 2-acyl-glycerophospho-glycerol acyltransferase (n-C12:0) (2AGPGAT120)
   2-Acyl-sn-glycero-3-phosphoglycerol (n-C12:0) + ATP C10H12N5O13P3 + Dodecanoate (n-C12:0) → Phosphatidylglycerol (didodecanoyl, n-C12:0) + Diphosphate + AMP C10H12N5O7P  (cytosol)

127. Lysophospholipase L2 (2-acylglycerophosphotidate, n-C14:0) (LPLIPAL2A140), EC 3.1.1.5
   2-tetradecanoyl-sn-glycerol 3-phosphate + H2O → 2 H+ + Tetradecanoate (n-C14:0) + Glycerol 3-phosphate  (cytosol)

128. 2-acyl-glycerophospho-ethanolamine acyltransferase (n-C14:0) (2AGPEAT140)
   2-Acyl-sn-glycero-3-phosphoethanolamine (n-C14:0) + ATP C10H12N5O13P3 + Tetradecanoate (n-C14:0) → Phosphatidylethanolamine (ditetradecanoyl, n-C14:0) + Diphosphate + AMP C10H12N5O7P  (cytosol)

129. 2-acyl-glycerophospho-glycerol acyltransferase (n-C14:0) (2AGPGAT140)
   2-Acyl-sn-glycero-3-phosphoglycerol (n-C14:0) + ATP C10H12N5O13P3 + Tetradecanoate (n-C14:0) → Diphosphate + AMP C10H12N5O7P + Phosphatidylglycerol (ditetradecanoyl, n-C14:0)  (cytosol)

130. Lysophospholipase L2 (2-acylglycerophosphotidate, n-C14:1) (LPLIPAL2A141), EC 3.1.1.5
   2-tetradec-7-enoyl-sn-glycerol 3-phosphate + H2O → 2 H+ + Tetradecenoate (n-C14:1) + Glycerol 3-phosphate  (cytosol)

131. Lysophospholipase L2 (2-acylglycerophosphotidate, n-C16:0) (LPLIPAL2A160), EC 3.1.1.5
   2-hexadecanoyl-sn-glycerol 3-phosphate + H2O → 2 H+ + Hexadecanoate (n-C16:0) + Glycerol 3-phosphate  (cytosol)

132. Lysophospholipase L2 (2-acylglycerophosphoethanolamine, n-C16:0) (LPLIPAL2E160), EC 3.1.1.5
   2-Acyl-sn-glycero-3-phosphoethanolamine (n-C16:0) + H2O → Sn-Glycero-3-phosphoethanolamine + H+ + Hexadecanoate (n-C16:0)  (cytosol)

133. Lysophospholipase L2 (2-acylglycerophosphoethanolamine, n-C16:1) (LPLIPAL2E161)
   2-Acyl-sn-glycero-3-phosphoethanolamine (n-C16:1) + H2O → Sn-Glycero-3-phosphoethanolamine + H+ + Hexadecenoate (n-C16:1)  (cytosol)

134. Lysophospholipase L2 (2-acylglycerophosphoethanolamine, n-C18:0) (LPLIPAL2E180), EC 3.1.1.5
   2-Acyl-sn-glycero-3-phosphoethanolamine (n-C18:0) + H2O → Sn-Glycero-3-phosphoethanolamine + H+ + Octadecanoate (n-C18:0)  (cytosol)

135. 2-acyl-glycerophospho-ethanolamine acyltransferase (n-C18:0) (2AGPEAT180), EC 2.3.1.40
   2-Acyl-sn-glycero-3-phosphoethanolamine (n-C18:0) + ATP C10H12N5O13P3 + Octadecanoate (n-C18:0) → Phosphatidylethanolamine (dioctadecanoyl, n-C18:0) + Diphosphate + AMP C10H12N5O7P  (cytosol)

136. 2-acyl-glycerophospho-glycerol acyltransferase (n-C18:0) (2AGPGAT180)
   2-Acyl-sn-glycero-3-phosphoglycerol (n-C18:0) + ATP C10H12N5O13P3 + Octadecanoate (n-C18:0) → Phosphatidylglycerol (dioctadecanoyl, n-C18:0) + Diphosphate + AMP C10H12N5O7P  (cytosol)

137. Lysophospholipase L2 (2-acylglycerophosphoethanolamine, n-C18:1) (LPLIPAL2E181)
   2-Acyl-sn-glycero-3-phosphoethanolamine (n-C18:1) + H2O → Sn-Glycero-3-phosphoethanolamine + H+ + Octadecenoate (n-C18:1)  (cytosol)

138. Lysophospholipase L2 (2-acylglycerophosphoglycerol, n-C14:0) (LPLIPAL2G140)
   2-Acyl-sn-glycero-3-phosphoglycerol (n-C14:0) + H2O → H+ + Glycerophosphoglycerol + Tetradecanoate (n-C14:0)  (cytosol)

139. Lysophospholipase L2 (2-acylglycerophosphoglycerol, n-C16:1) (LPLIPAL2G161)
   2-Acyl-sn-glycero-3-phosphoglycerol (n-C16:1) + H2O → H+ + Hexadecenoate (n-C16:1) + Glycerophosphoglycerol  (cytosol)

140. Phosphatidylglycerol phosphate phosphatase (periplasm, n-C14:0) (PGPP120pp), EC 3.1.3.27
   H2O + Phosphatidylglycerophosphate (didodecanoyl, n-C12:0) → Phosphatidylglycerol (didodecanoyl, n-C12:0) + Phosphate  (periplasm)

141. Phospholipase A1 (phosphatidylglycerol, n-C12:0) (periplasm) (PLIPA1G120pp)
   H2O + Phosphatidylglycerol (didodecanoyl, n-C12:0) → Dodecanoate (n-C12:0) + H+ + 2-Acyl-sn-glycero-3-phosphoglycerol (n-C12:0)  (periplasm)

142. Phospholipase A2 (phosphatidylglycerol, n-C12:0) (periplasm) (PLIPA2G120pp)
   H2O + Phosphatidylglycerol (didodecanoyl, n-C12:0) → 1-Acyl-sn-glycero-3-phosphoglycerol (n-C12:0) + Dodecanoate (n-C12:0) + H+  (periplasm)

143. Lysophospholipase L1 (2-acylglycerophosphoglycerol, n-C12:0) (periplasm) (LPLIPAL1G120pp)
   1-Acyl-sn-glycero-3-phosphoglycerol (n-C12:0) + H2O → Dodecanoate (n-C12:0) + H+ + Glycerophosphoglycerol  (periplasm)

144. Phosphatidylglycerol phosphate phosphatase (periplasm, n-C14:0) (PGPP140pp)
   H2O + Phosphatidylglycerophosphate (ditetradecanoyl, n-C14:0) → Phosphatidylglycerol (ditetradecanoyl, n-C14:0) + Phosphate  (periplasm)

145. Phospholipase A1 (phosphatidylglycerol, n-C14:0) (periplasm) (PLIPA1G140pp)
   H2O + Phosphatidylglycerol (ditetradecanoyl, n-C14:0) → 2-Acyl-sn-glycero-3-phosphoglycerol (n-C14:0) + Tetradecanoate (n-C14:0) + H+  (periplasm)

146. Phosphatidylglycerol phosphate phosphatase (n-C16:0) (PGPP160), EC 3.1.3.27
   H2O + Phosphatidylglycerophosphate (dihexadecanoyl, n-C16:0) → Phosphatidylglycerol (dihexadecanoyl, n-C16:0) + Phosphate  (cytosol)

147. Phosphatidylglycerol phosphate phosphatase (periplasm, n-C16:0) (PGPP160pp), EC 3.1.3.27
   H2O + Phosphatidylglycerophosphate (dihexadecanoyl, n-C16:0) → Phosphate + Phosphatidylglycerol (dihexadecanoyl, n-C16:0)  (periplasm)

148. Phosphatidylglycerol phosphate phosphatase (periplasm, n-C18:0) (PGPP180pp), EC 3.1.3.27
   H2O + Phosphatidylglycerophosphate (dioctadecanoyl, n-C18:0) → Phosphate + Phosphatidylglycerol (dioctadecanoyl, n-C18:0)  (periplasm)

149. Phospholipase A1 (phosphatidate, n-C14:0) (periplasm) (PLIPA1A140pp), EC 3.1.1.32
   H2O + 1,2-ditetradecanoyl-sn-glycerol 3-phosphate → Tetradecanoate (n-C14:0) + 2-tetradecanoyl-sn-glycerol 3-phosphate  (periplasm)

150. Phospholipase A1 (phosphatidate, n-C18:1) (periplasm) (PLIPA1A181pp)
   H2O + 1,2-dioctadec-11-enoyl-sn-glycerol 3-phosphate → Octadecenoate (n-C18:1) + 2-octadec-11-enoyl-sn-glycerol 3-phosphate  (periplasm)

151. Phospholipase A1 (phosphatidylethanolamine, n-C12:0) (periplasm) (PLIPA1E120pp)
   H2O + Phosphatidylethanolamine (didodecanoyl, n-C12:0) → Dodecanoate (n-C12:0) + 2-Acyl-sn-glycero-3-phosphoethanolamine (n-C12:0) + H+  (periplasm)

152. Phospholipase A1 (phosphatidylethanolamine, n-C14:0) (periplasm) (PLIPA1E140pp)
   H2O + Phosphatidylethanolamine (ditetradecanoyl, n-C14:0) → Tetradecanoate (n-C14:0) + 2-Acyl-sn-glycero-3-phosphoethanolamine (n-C14:0) + H+  (periplasm)

153. Phospholipase A1 (phosphatidylethanolamine, n-C14:1) (periplasm) (PLIPA1E141pp)
   H2O + Phosphatidylethanolamine (ditetradec-7-enoyl, n-C14:1) → Tetradecenoate (n-C14:1) + 2-Acyl-sn-glycero-3-phosphoethanolamine (n-C14:1) + H+  (periplasm)

154. Phospholipase A1 (phosphatidylethanolamine, n-C16:1) (periplasm) (PLIPA1E161pp)
   H2O + Phosphatidylethanolamine (dihexadec-9enoyl, n-C16:1) → 2-Acyl-sn-glycero-3-phosphoethanolamine (n-C16:1) + Hexadecenoate (n-C16:1) + H+  (periplasm)

155. Phospholipase A1 (phosphatidylethanolamine, n-C18:0) (periplasm) (PLIPA1E180pp), EC 3.1.1.32
   H2O + Phosphatidylethanolamine (dioctadecanoyl, n-C18:0) → 2-Acyl-sn-glycero-3-phosphoethanolamine (n-C18:0) + Octadecanoate (n-C18:0) + H+  (periplasm)

156. Phospholipase A1 (phosphatidylethanolamine, n-C18:1) (periplasm) (PLIPA1E181pp)
   H2O + Phosphatidylethanolamine (dioctadec-11-enoyl, n-C18:1) → Octadecenoate (n-C18:1) + 2-Acyl-sn-glycero-3-phosphoethanolamine (n-C18:1) + H+  (periplasm)

157. Phospholipase A2 (phosphatidate, n-C14:0) (periplasm) (PLIPA2A140pp), EC 3.1.1.4
   H2O + 1,2-ditetradecanoyl-sn-glycerol 3-phosphate → Tetradecanoate (n-C14:0) + 1-tetradecanoyl-sn-glycerol 3-phosphate + H+  (periplasm)

158. Lysophospholipase L1 (2-acylglycerophosphotidate, n-C14:0) (periplasm) (LPLIPAL1A140pp), EC 3.1.1.5
   1-tetradecanoyl-sn-glycerol 3-phosphate + H2O → Tetradecanoate (n-C14:0) + Glycerol 3-phosphate + H+  (periplasm)

159. Phospholipase A2 (phosphatidate, n-C18:1) (periplasm) (PLIPA2A181pp)
   H2O + 1,2-dioctadec-11-enoyl-sn-glycerol 3-phosphate → Octadecenoate (n-C18:1) + 1-octadec-11-enoyl-sn-glycerol 3-phosphate + H+  (periplasm)

160. Lysophospholipase L1 (2-acylglycerophosphotidate, n-C18:1) (periplasm) (LPLIPAL1A181pp)
   1-octadec-11-enoyl-sn-glycerol 3-phosphate + H2O → Octadecenoate (n-C18:1) + Glycerol 3-phosphate + H+  (periplasm)

161. Phospholipase A2 (phosphatidylethanolamine, n-C12:0) (periplasm) (PLIPA2E120pp)
   H2O + Phosphatidylethanolamine (didodecanoyl, n-C12:0) → Dodecanoate (n-C12:0) + 1-Acyl-sn-glycero-3-phosphoethanolamine (n-C12:0) + H+  (periplasm)

162. Phospholipase A2 (phosphatidylethanolamine, n-C16:0) (periplasm) (PLIPA2E160pp)
   H2O + Phosphatidylethanolamine (dihexadecanoyl, n-C16:0) → Hexadecanoate (n-C16:0) + 1-Acyl-sn-glycero-3-phosphoethanolamine (n-C16:0) + H+  (periplasm)

163. Lysophospholipase L1 (2-acylglycerophosphoethanolamine, n-C16:0) (periplasm) (LPLIPAL1E160pp)
   1-Acyl-sn-glycero-3-phosphoethanolamine (n-C16:0) + H2O → Hexadecanoate (n-C16:0) + H+ + Sn-Glycero-3-phosphoethanolamine  (periplasm)

164. Phospholipase A2 (phosphatidylethanolamine, n-C16:1) (periplasm) (PLIPA2E161pp)
   H2O + Phosphatidylethanolamine (dihexadec-9enoyl, n-C16:1) → 1-Acyl-sn-glycero-3-phosphoethanolamine (n-C16:1) + Hexadecenoate (n-C16:1) + H+  (periplasm)

165. Lysophospholipase L1 (2-acylglycerophosphoethanolamine, n-C16:1) (periplasm) (LPLIPAL1E161pp)
   1-Acyl-sn-glycero-3-phosphoethanolamine (n-C16:1) + H2O → Hexadecenoate (n-C16:1) + H+ + Sn-Glycero-3-phosphoethanolamine  (periplasm)

166. Phospholipase A2 (phosphatidylethanolamine, n-C18:1) (periplasm) (PLIPA2E181pp)
   H2O + Phosphatidylethanolamine (dioctadec-11-enoyl, n-C18:1) → Octadecenoate (n-C18:1) + 1-Acyl-sn-glycero-3-phosphoethanolamine (n-C18:1) + H+  (periplasm)

167. Lysophospholipase L1 (2-acylglycerophosphoethanolamine, n-C18:1) (periplasm) (LPLIPAL1E181pp)
   1-Acyl-sn-glycero-3-phosphoethanolamine (n-C18:1) + H2O → Octadecenoate (n-C18:1) + H+ + Sn-Glycero-3-phosphoethanolamine  (periplasm)

168. Phosphatidylserine decarboxylase (n-C12:0) (PSD120), EC 4.1.1.65
   H+ + Phosphatidylserine (didodecanoyl, n-C12:0) → CO2 + Phosphatidylethanolamine (didodecanoyl, n-C12:0)  (cytosol)

169. CDP-Diacylglycerol pyrophostatase (n-C18:0) (CDAPPA180), EC 3.6.1.26
   CDP-1,2-dioctadecanoylglycerol + H2O → 2 H+ + CMP C9H12N3O8P + 1,2-dioctadecanoyl-sn-glycerol 3-phosphate  (cytosol)

170. CDP-diacylglycerol synthetase (n-C18:0) (DASYN180), EC 2.7.7.41
   CTP C9H12N3O14P3 + H+ + 1,2-dioctadecanoyl-sn-glycerol 3-phosphate → Diphosphate + CDP-1,2-dioctadecanoylglycerol  (cytosol)

171. Phosphatidate phosphatase (n-C18:0) (PAPA180)
   H2O + 1,2-dioctadecanoyl-sn-glycerol 3-phosphate → Phosphate + 1,2-Diacyl-sn-glycerol (dioctadecanoyl, n-C18:0)  (cytosol)

172. Diacylglycerol kinase (n-C18:0) (DAGK180)
   1,2-Diacyl-sn-glycerol (dioctadecanoyl, n-C18:0) + ATP C10H12N5O13P3 → ADP C10H12N5O10P2 + H+ + 1,2-dioctadecanoyl-sn-glycerol 3-phosphate  (cytosol)